Pathway: Metabolic pathways - Klebsiella pneumoniae 30660/NJST258_1 (part 5 of 11)
KEGG pathway kpa01100
Organism: Klebsiella pneumoniae 30660/NJST258_1 (Prokaryotes > Bacteria > Enterobacteria > Klebsiella)
Projected from a reference pathway through KEGG orthologs, so not all of it need apply to this organism.

Homoprotocatechuate degradation, homoprotocatechuate => 2-oxohept-3-enedioate (module M00533, complete in this genome)
1) 3,4-Dihydroxyphenylacetate <=> 2-Hydroxy-5-carboxymethylmuconate semialdehyde. 3,4-Dihydroxyphenylacetate + Oxygen <=> 2-Hydroxy-5-carboxymethylmuconate semialdehyde (R03303, EC 1.13.11.15). Catalysed by 3,4-dihydroxyphenylacetate 2,3-dioxygenase: KPNJ1_04826.
2) 2-Hydroxy-5-carboxymethylmuconate semialdehyde <=> 5-Carboxymethyl-2-hydroxymuconate. 2-Hydroxy-5-carboxymethylmuconate semialdehyde + NAD+ + H2O <=> 5-Carboxymethyl-2-hydroxymuconate + NADH + H+ (R04418, EC 1.2.1.60). Catalysed by 5-carboxymethyl-2-hydroxymuconic-semialdehyde dehydrogenase: KPNJ1_04825.
3) 5-Carboxymethyl-2-hydroxymuconate <=> 5-Carboxy-2-oxohept-3-enedioate (R04379, EC 5.3.3.10). Catalysed by 5-carboxymethyl-2-hydroxymuconate isomerase: KPNJ1_04827.
4) 5-Carboxy-2-oxohept-3-enedioate <=> 2-Hydroxyhepta-2,4-dienedioate. 5-Carboxy-2-oxohept-3-enedioate <=> 2-Hydroxyhepta-2,4-dienedioate + CO2 (R04380, EC 4.1.1.68). Catalysed by 5-oxopent-3-ene-1,2,5-tricarboxylate decarboxylase / 2-hydroxyhepta-2,4-diene-1,7-dioate isomerase: KPNJ1_04823, KPNJ1_04824.
5) 2-Hydroxyhepta-2,4-dienedioate <=> 2-Oxohept-3-enedioate. 2-Oxohept-3-enedioate <=> 2-Hydroxyhepta-2,4-dienedioate (R04134, EC 5.3.3.-). Catalysed by 5-oxopent-3-ene-1,2,5-tricarboxylate decarboxylase / 2-hydroxyhepta-2,4-diene-1,7-dioate isomerase: KPNJ1_04823, KPNJ1_04824.

Ascorbate degradation, ascorbate => D-xylulose-5P (module M00550, complete in this genome)
1) Ascorbate <=> L-Ascorbate 6-phosphate. Protein N(pi)-phospho-L-histidine + Ascorbate <=> Protein histidine + L-Ascorbate 6-phosphate (R07671, EC 2.7.1.194). Catalysed by ascorbate PTS system EIIA or EIIAB component: KPNJ1_02748, KPNJ1_04344, KPNJ1_05041, KPNJ1_05400; ascorbate PTS system EIIB component: KPNJ1_02749, KPNJ1_04345, KPNJ1_05042, KPNJ1_05404; ascorbate PTS system EIIC component: KPNJ1_02750, KPNJ1_04346, KPNJ1_05043, KPNJ1_05403.
2) L-Ascorbate 6-phosphate <=> 3-Dehydro-L-gulonate 6-phosphate. L-Ascorbate 6-phosphate + H2O <=> 3-Dehydro-L-gulonate 6-phosphate (R07677, EC 3.1.1.-). Catalysed by L-ascorbate 6-phosphate lactonase: KPNJ1_05045.
3) 3-Dehydro-L-gulonate 6-phosphate <=> L-Xylulose 5-phosphate. 3-Dehydro-L-gulonate 6-phosphate + H+ <=> L-Xylulose 5-phosphate + CO2 (R07125, EC 4.1.1.85). Catalysed by 3-dehydro-L-gulonate-6-phosphate decarboxylase: KPNJ1_05040.
4) L-Xylulose 5-phosphate <=> L-Ribulose 5-phosphate. L-Ribulose 5-phosphate <=> L-Xylulose 5-phosphate (R03244, EC 5.1.3.22). Catalysed by L-ribulose-5-phosphate 3-epimerase: KPNJ1_05039.
5) L-Ribulose 5-phosphate <=> D-Xylulose 5-phosphate (R05850, EC 5.1.3.4). Catalysed by L-ribulose-5-phosphate 4-epimerase: KPNJ1_04681, KPNJ1_05038.

Galactonate degradation, De Ley-Doudoroff pathway, galactonate => glycerate-3P (module M00552, complete in this genome)
1) D-Galactonate <=> 2-Dehydro-3-deoxy-D-galactonate. D-Galactonate <=> 2-Dehydro-3-deoxy-D-galactonate + H2O (R03033, EC 4.2.1.6). Catalysed by galactonate dehydratase: KPNJ1_00011.
2) 2-Dehydro-3-deoxy-D-galactonate <=> 2-Dehydro-3-deoxy-6-phospho-D-galactonate. ATP + 2-Dehydro-3-deoxy-D-galactonate <=> ADP + 2-Dehydro-3-deoxy-6-phospho-D-galactonate (R03387, EC 2.7.1.58). Catalysed by 2-dehydro-3-deoxygalactonokinase: KPNJ1_00009, KPNJ1_04813.
3) 2-Dehydro-3-deoxy-6-phospho-D-galactonate <=> D-Glyceraldehyde 3-phosphate. 2-Dehydro-3-deoxy-6-phospho-D-galactonate <=> Pyruvate + D-Glyceraldehyde 3-phosphate (R01064, EC 4.1.2.21). Catalysed by 2-dehydro-3-deoxyphosphogalactonate aldolase: KPNJ1_00010, KPNJ1_04812.
4) D-Glyceraldehyde 3-phosphate <=> 3-Phospho-D-glyceroyl phosphate. Reaction R01061 (KPNJ1_02772, KPNJ1_02991, KPNJ1_03323), as in step 6 of module M00001.
5) 3-Phospho-D-glyceroyl phosphate <=> 3-Phospho-D-glycerate. Reaction R01512 (KPNJ1_00880), as in step 7 of module M00001.

Galacturonate degradation, bacteria, galacturonate => pyruvate + glyceraldehyde-3P (module M00631, complete in this genome)
1) D-Galacturonate <=> D-Tagaturonate (R01983, EC 5.3.1.12). Catalysed by glucuronate isomerase: KPNJ1_00639.
2) D-Tagaturonate <=> D-Altronate. D-Altronate + NAD+ <=> D-Tagaturonate + NADH + H+ (R02555, EC 1.1.1.58). Catalysed by tagaturonate reductase: KPNJ1_02854, KPNJ1_04805.
3) D-Altronate <=> 2-Dehydro-3-deoxy-D-gluconate. D-Altronate <=> 2-Dehydro-3-deoxy-D-gluconate + H2O (R01540, EC 4.2.1.7). Catalysed by altronate hydrolase: KPNJ1_00640.
4) 2-Dehydro-3-deoxy-D-gluconate <=> 2-Dehydro-3-deoxy-6-phospho-D-gluconate. Reaction R01541 (KPNJ1_00211, KPNJ1_00249), as in step 4 of module M00061.
5) 2-Dehydro-3-deoxy-6-phospho-D-gluconate <=> Pyruvate + D-Glyceraldehyde 3-phosphate. Reaction R05605 (KPNJ1_02057), as in step 5 of module M00061.

Arginine succinyltransferase pathway, arginine => glutamate (module M00879, complete in this genome)
1) L-Arginine <=> N2-Succinyl-L-arginine. Succinyl-CoA + L-Arginine <=> CoA + N2-Succinyl-L-arginine (R00832, EC 2.3.1.109). Catalysed by arginine N-succinyltransferase: KPNJ1_03001, KPNJ1_03288.
2) N2-Succinyl-L-arginine <=> N2-Succinyl-L-ornithine. N2-Succinyl-L-arginine + 2 H2O <=> N2-Succinyl-L-ornithine + CO2 + 2 Ammonia (R04189, EC 3.5.3.23). Catalysed by succinylarginine dihydrolase: KPNJ1_02999, KPNJ1_03286.
3) N2-Succinyl-L-ornithine <=> N-Succinyl-L-glutamate 5-semialdehyde. N2-Succinyl-L-ornithine + 2-Oxoglutarate <=> N-Succinyl-L-glutamate 5-semialdehyde + L-Glutamate (R04217, EC 2.6.1.81). Catalysed by succinylornithine aminotransferase: KPNJ1_03002, KPNJ1_03289.
4) N-Succinyl-L-glutamate 5-semialdehyde <=> N-Succinyl-L-glutamate. N-Succinyl-L-glutamate 5-semialdehyde + NAD+ + H2O <=> N-Succinyl-L-glutamate + NADH + H+ (R05049, EC 1.2.1.71). Catalysed by succinylglutamic semialdehyde dehydrogenase: KPNJ1_03000, KPNJ1_03287.
5) N-Succinyl-L-glutamate <=> L-Glutamate. N-Succinyl-L-glutamate + H2O <=> L-Glutamate + Succinate (R00411, EC 3.5.1.96). Catalysed by succinylglutamate desuccinylase: KPNJ1_02998, KPNJ1_03285.

Molybdenum cofactor biosynthesis, GTP => molybdenum cofactor (module M00880, complete in this genome)
1) GTP <=> (8S)-3',8-Cyclo-7,8-dihydroguanosine 5'-triphosphate. GTP + S-Adenosyl-L-methionine + Reduced acceptor <=> (8S)-3',8-Cyclo-7,8-dihydroguanosine 5'-triphosphate + 5'-Deoxyadenosine + L-Methionine + Acceptor (R09394, EC 4.1.99.22). Catalysed by GTP 3',8-cyclase: KPNJ1_03775.
2) (8S)-3',8-Cyclo-7,8-dihydroguanosine 5'-triphosphate <=> Precursor Z. (8S)-3',8-Cyclo-7,8-dihydroguanosine 5'-triphosphate + H2O <=> Precursor Z + Diphosphate (R11372, EC 4.6.1.17). Catalysed by cyclic pyranopterin monophosphate synthase: KPNJ1_03773.
3) Precursor Z <=> Molybdopterin. Precursor Z + 2 Thiocarboxy-[sulfur-carrier protein] <=> Molybdopterin + 2 Sulfur-carrier protein (R09395, EC 2.8.1.12). Catalysed by molybdopterin synthase catalytic subunit: KPNJ1_03771.
4) Molybdopterin <=> Adenylated molybdopterin. ATP + Molybdopterin <=> Diphosphate + Adenylated molybdopterin (R09726, EC 2.7.7.75). Catalysed by molybdopterin adenylyltransferase: KPNJ1_03774; molybdopterin adenylyltransferase: KPNJ1_04737.
5) Adenylated molybdopterin <=> Molybdoenzyme molybdenum cofactor. Adenylated molybdopterin + Molybdate <=> Molybdoenzyme molybdenum cofactor + AMP + H2O (R09735, EC 2.10.1.1). Catalysed by molybdopterin molybdotransferase: KPNJ1_03717.

Pyrimidine degradation, uracil => 3-hydroxypropanoate (module M00939, complete in this genome)
1) Uracil <=> (Z)-3-Ureidoacrylate peracid. Uracil + Reduced FMN + Oxygen <=> (Z)-3-Ureidoacrylate peracid + FMN (R09936, EC 1.14.99.46). Catalysed by pyrimidine oxygenase: KPNJ1_03488; flavin reductase: KPNJ1_03493.
2) (Z)-3-Ureidoacrylate peracid <=> (Z)-3-Peroxyaminoacrylate. (Z)-3-Ureidoacrylate peracid + H2O <=> (Z)-3-Peroxyaminoacrylate + Carbamate (R09947, EC 3.5.1.110). Catalysed by ureidoacrylate peracid hydrolase: KPNJ1_03489.
3) (Z)-3-Peroxyaminoacrylate <=> Aminoacrylate (R09982). Catalysed by aminoacrylate peracid reductase: KPNJ1_03490.
4) Aminoacrylate <=> 3-Oxopropanoate. Aminoacrylate + H2O <=> 3-Oxopropanoate + Ammonia (R09983, EC 3.5.1.-). Catalysed by aminoacrylate hydrolase: KPNJ1_03491.
5) 3-Oxopropanoate <=> 3-Hydroxypropanoate. 3-Hydroxypropanoate + NADP+ <=> 3-Oxopropanoate + NADPH + H+ (R09289, EC 1.1.1.-). Catalysed by 3-hydroxypropanoate dehydrogenase: KPNJ1_03492; 3-hydroxy acid dehydrogenase / malonic semialdehyde reductase: KPNJ1_02884.

Methionine degradation (module M00035, complete in this genome)
1) L-Methionine <=> S-Adenosyl-L-methionine. Reaction R00177 (KPNJ1_00854), as in step 1 of module M00034.
2) S-Adenosyl-L-methionine <=> S-Adenosyl-L-homocysteine. S-Adenosyl-L-methionine + DNA cytosine <=> S-Adenosyl-L-homocysteine + 5-Methylcytosine in DNA (R04858, EC 2.1.1.37). Catalysed by DNA (cytosine-5)-methyltransferase 1: KPNJ1_01987, KPNJ1_05737.
3) S-Adenosyl-L-homocysteine <=> L-Homocysteine. S-Adenosyl-L-homocysteine + H2O <=> Adenosine + L-Homocysteine (R00192, EC 3.13.2.1). Catalysed by adenosylhomocysteinase: KPNJ1_01914.
4) L-Serine + L-Homocysteine <=> L-Cystathionine. L-Serine + L-Homocysteine <=> L-Cystathionine + H2O (R01290, EC 4.2.1.22). Catalysed by cystathionine beta-synthase: KPNJ1_00760.

Adenine ribonucleotide biosynthesis, IMP => ADP,ATP (module M00049, complete in this genome)
1) IMP <=> N6-(1,2-Dicarboxyethyl)-AMP. GTP + IMP + L-Aspartate <=> GDP + Orthophosphate + N6-(1,2-Dicarboxyethyl)-AMP (R01135, EC 6.3.4.4). Catalysed by adenylosuccinate synthase: KPNJ1_05054.
2) N6-(1,2-Dicarboxyethyl)-AMP <=> AMP. N6-(1,2-Dicarboxyethyl)-AMP <=> Fumarate + AMP (R01083, EC 4.3.2.2). Catalysed by adenylosuccinate lyase: KPNJ1_03393.
3) AMP <=> ADP. ATP + AMP <=> 2 ADP (R00127, EC 2.7.4.3). Catalysed by adenylate kinase: KPNJ1_04232.
4) ADP <=> ATP. ATP + NDP <=> ADP + Nucleoside triphosphate (R00331, EC 2.7.4.6). Catalysed by nucleoside-diphosphate kinase: KPNJ1_01433.

Polyamine biosynthesis, arginine => agmatine => putrescine => spermidine (module M00133, complete in this genome)
1) L-Arginine <=> Agmatine. L-Arginine <=> Agmatine + CO2 (R00566, EC 4.1.1.19). Catalysed by arginine decarboxylase: KPNJ1_00857.
2) Agmatine <=> Putrescine. Agmatine + H2O <=> Putrescine + Urea (R01157, EC 3.5.3.11). Catalysed by agmatinase: KPNJ1_00859.
3) New starting compound: S-Adenosyl-L-methionine <=> S-Adenosylmethioninamine. Reaction R00178 (KPNJ1_04603), as in step 2 of module M00034.
4) S-Adenosylmethioninamine + Putrescine <=> Spermidine. Reaction R01920 (KPNJ1_04602), as in step 3 of module M00034.

CMP-KDO biosynthesis, ribulose-5P => CMP-KDO (module M00063, complete in this genome)
1) D-Ribulose 5-phosphate <=> D-Arabinose 5-phosphate. D-Arabinose 5-phosphate <=> D-Ribulose 5-phosphate (R01530, EC 5.3.1.13). Catalysed by arabinose-5-phosphate isomerase: KPNJ1_00544.
2) D-Arabinose 5-phosphate <=> 3-Deoxy-D-manno-octulosonate 8-phosphate. 3-Deoxy-D-manno-octulosonate 8-phosphate + Orthophosphate <=> Phosphoenolpyruvate + D-Arabinose 5-phosphate + H2O (R03254, EC 2.5.1.55). Catalysed by 2-dehydro-3-deoxyphosphooctonate aldolase (KDO 8-P synthase): KPNJ1_02214.
3) 3-Deoxy-D-manno-octulosonate 8-phosphate <=> 3-Deoxy-D-manno-octulosonate. 3-Deoxy-D-manno-octulosonate 8-phosphate + H2O <=> 3-Deoxy-D-manno-octulosonate + Orthophosphate (R03350, EC 3.1.3.45). Catalysed by 3-deoxy-D-manno-octulosonate 8-phosphate phosphatase (KDO 8-P phosphatase): KPNJ1_00543.
4) 3-Deoxy-D-manno-octulosonate <=> CMP-3-deoxy-D-manno-octulosonate. CTP + 3-Deoxy-D-manno-octulosonate <=> Diphosphate + CMP-3-deoxy-D-manno-octulosonate (R03351, EC 2.7.7.38). Catalysed by 3-deoxy-manno-octulosonate cytidylyltransferase (CMP-KDO synthetase): KPNJ1_03578.

Histidine degradation, histidine => N-formiminoglutamate => glutamate (module M00045, complete in this genome)
1) L-Histidine <=> Urocanate. L-Histidine <=> Urocanate + Ammonia (R01168, EC 4.3.1.3). Catalysed by histidine ammonia-lyase: KPNJ1_03793.
2) Urocanate <=> 4-Imidazolone-5-propanoate. 4-Imidazolone-5-propanoate <=> Urocanate + H2O (R02914, EC 4.2.1.49). Catalysed by urocanate hydratase: KPNJ1_03794.
3) 4-Imidazolone-5-propanoate <=> N-Formimino-L-glutamate. 4-Imidazolone-5-propanoate + H2O <=> N-Formimino-L-glutamate (R02288, EC 3.5.2.7). Catalysed by imidazolonepropionase: KPNJ1_03797.
4) N-Formimino-L-glutamate <=> N-Formyl-L-glutamate. Reaction R02286. No gene is listed for this step.
5) N-Formyl-L-glutamate <=> L-Glutamate. Reaction R00525. No gene is listed for this step.
  Alternative to steps 4-5: N-Formimino-L-glutamate <=> L-Glutamate. N-Formimino-L-glutamate + H2O <=> L-Glutamate + Formamide (R02285, EC 3.5.3.8). Catalysed by formiminoglutamase: KPNJ1_03796.

Assimilatory sulfate reduction, sulfate => H2S (module M00176, complete in this genome)
1) Sulfate <=> Adenylyl sulfate. ATP + Sulfate <=> Diphosphate + Adenylyl sulfate (R00529, EC 2.7.7.4). Catalysed by sulfate adenylyltransferase subunit 1: KPNJ1_01129; sulfate adenylyltransferase subunit 2: KPNJ1_01128.
2) Adenylyl sulfate <=> 3'-Phosphoadenylyl sulfate. ATP + Adenylyl sulfate <=> ADP + 3'-Phosphoadenylyl sulfate (R00509, EC 2.7.1.25). Catalysed by adenylylsulfate kinase: KPNJ1_01130.
3) 3'-Phosphoadenylyl sulfate <=> Sulfite. Thioredoxin + 3'-Phosphoadenylyl sulfate <=> Thioredoxin disulfide + Sulfite + Adenosine 3',5'-bisphosphate (R02021, EC 1.8.4.8). Catalysed by phosphoadenosine phosphosulfate reductase: KPNJ1_01125.
4) Sulfite <=> Hydrogen sulfide. Hydrogen sulfide + 3 NADP+ + 3 H2O <=> Sulfite + 3 NADPH + 3 H+ (R00858, EC 1.8.1.2). Catalysed by sulfite reductase (NADPH) flavoprotein alpha-component: KPNJ1_01123; sulfite reductase (NADPH) hemoprotein beta-component: KPNJ1_01124.

Glycine cleavage system (module M00621, complete in this genome)
1) Glycine + Lipoylprotein <=> [Protein]-S8-aminomethyldihydrolipoyllysine + CO2 (R03425, EC 1.4.4.2). Catalysed by glycine cleavage system P protein (glycine dehydrogenase): KPNJ1_00897.
2) [Protein]-S8-aminomethyldihydrolipoyllysine + Tetrahydrofolate <=> Dihydrolipoylprotein + 5,10-Methylenetetrahydrofolate + Ammonia (R04125, EC 2.1.2.10). Catalysed by glycine cleavage system T protein (aminomethyltransferase): KPNJ1_00895.
3) Dihydrolipoylprotein <=> Lipoylprotein. Dihydrolipoylprotein + NAD+ <=> Lipoylprotein + NADH + H+ (R03815, EC 1.8.1.4). Catalysed by dihydrolipoyl dehydrogenase: KPNJ1_04452, KPNJ1_04611.
4) From the substrate of step 2: Glycine + Tetrahydrofolate <=> Ammonia + 5,10-Methylenetetrahydrofolate. Glycine + Tetrahydrofolate + NAD+ <=> 5,10-Methylenetetrahydrofolate + Ammonia + CO2 + NADH + H+ (R01221, EC 1.4.1.27). Catalysed by glycine cleavage system P protein (glycine dehydrogenase): KPNJ1_00897; dihydrolipoyl dehydrogenase: KPNJ1_04452, KPNJ1_04611; glycine cleavage system T protein (aminomethyltransferase): KPNJ1_00895; glycine cleavage system H protein: KPNJ1_00896.

Galactose degradation, Leloir pathway, galactose => alpha-D-glucose-1P (module M00632, complete in this genome)
1) D-Galactose <=> alpha-D-Galactose (R10619, EC 5.1.3.3). Catalysed by aldose 1-epimerase: KPNJ1_03823.
2) alpha-D-Galactose <=> alpha-D-Galactose 1-phosphate. ATP + alpha-D-Galactose <=> ADP + alpha-D-Galactose 1-phosphate (R01092, EC 2.7.1.6). Catalysed by galactokinase: KPNJ1_03822.
3) alpha-D-Galactose 1-phosphate + UDP-glucose <=> UDP-alpha-D-galactose + D-Glucose 1-phosphate. UDP-glucose + alpha-D-Galactose 1-phosphate <=> D-Glucose 1-phosphate + UDP-alpha-D-galactose (R00955, EC 2.7.7.12). Catalysed by UDPglucose--hexose-1-phosphate uridylyltransferase: KPNJ1_03821.
4) UDP-alpha-D-galactose <=> UDP-glucose. UDP-glucose <=> UDP-alpha-D-galactose (R00291, EC 5.1.3.2). Catalysed by UDP-glucose 4-epimerase: KPNJ1_03820.

Catechol ortho-cleavage, catechol => 3-oxoadipate (module M00568, complete in this genome)
1) Catechol <=> cis,cis-Muconate. Catechol + Oxygen <=> cis,cis-Muconate (R00817, EC 1.13.11.1). Catalysed by catechol 1,2-dioxygenase: KPNJ1_02604.
2) cis,cis-Muconate <=> (S)-5-Oxo-2,5-dihydrofuran-2-acetate (R06989, EC 5.5.1.1). Catalysed by muconate cycloisomerase: KPNJ1_02602.
3) (S)-5-Oxo-2,5-dihydrofuran-2-acetate <=> 2-Oxo-2,3-dihydrofuran-5-acetate (R06990, EC 5.3.3.4). Catalysed by muconolactone D-isomerase: KPNJ1_02603.
4) 2-Oxo-2,3-dihydrofuran-5-acetate <=> 3-Oxoadipate. 2-Oxo-2,3-dihydrofuran-5-acetate + H2O <=> 3-Oxoadipate (R02991, EC 3.1.1.24). Catalysed by 3-oxoadipate enol-lactonase: KPNJ1_02941.

Leucine biosynthesis, 2-oxoisovalerate => 2-oxoisocaproate (module M00432, complete in this genome)
1) 3-Methyl-2-oxobutanoic acid + Acetyl-CoA <=> alpha-Isopropylmalate. alpha-Isopropylmalate + CoA <=> Acetyl-CoA + 3-Methyl-2-oxobutanoic acid + H2O (R01213, EC 2.3.3.13). Catalysed by 2-isopropylmalate synthase: KPNJ1_01226, KPNJ1_04657.
2) alpha-Isopropylmalate => (2R,3S)-3-Isopropylmalate. alpha-Isopropylmalate <=> 2-Isopropylmaleate + H2O (R03968, EC 4.2.1.33). Catalysed by 3-isopropylmalate/(R)-2-methylmalate dehydratase large subunit: KPNJ1_04659; 3-isopropylmalate/(R)-2-methylmalate dehydratase small subunit: KPNJ1_04660. Then: (2R,3S)-3-Isopropylmalate <=> 2-Isopropylmaleate + H2O (R04001, EC 4.2.1.33). Catalysed by 3-isopropylmalate/(R)-2-methylmalate dehydratase large subunit: KPNJ1_04659; 3-isopropylmalate/(R)-2-methylmalate dehydratase small subunit: KPNJ1_04660.
3) (2R,3S)-3-Isopropylmalate <=> 4-Methyl-2-oxopentanoate. (2R,3S)-3-Isopropylmalate + NAD+ <=> (2S)-2-Isopropyl-3-oxosuccinate + NADH + H+ (R04426, EC 1.1.1.85). Catalysed by 3-isopropylmalate dehydrogenase: KPNJ1_04658. Then: 4-Methyl-2-oxopentanoate + CO2 <=> (2S)-2-Isopropyl-3-oxosuccinate (R01652). Non-enzymatic.

Fatty acid biosynthesis, initiation (module M00082, complete in this genome)
1) Acetyl-CoA <=> Malonyl-CoA. ATP + Acetyl-CoA + HCO3- <=> ADP + Orthophosphate + Malonyl-CoA (R00742, EC 6.4.1.2). Catalysed by acetyl-CoA carboxylase, biotin carboxylase subunit: KPNJ1_00493; acetyl-CoA carboxylase carboxyl transferase subunit alpha: KPNJ1_04522; acetyl-CoA carboxylase carboxyl transferase subunit beta: KPNJ1_01633; acetyl-CoA carboxylase biotin carboxyl carrier protein: KPNJ1_00494.
2) Malonyl-CoA <=> Malonyl-[acyl-carrier protein]. Malonyl-CoA + Acyl-carrier protein <=> CoA + Malonyl-[acyl-carrier protein] (R01626, EC 2.3.1.39). Catalysed by [acyl-carrier-protein] S-malonyltransferase: KPNJ1_03436.
3) From the substrate of step 1: Acetyl-CoA <=> Acetyl-[acyl-carrier protein]. Reaction R01624. No gene is listed for this step.
4) Acetyl-[acyl-carrier protein] + Malonyl-[acyl-carrier protein] <=> Acetoacetyl-[acp]. Reaction R04355 (KPNJ1_01625, KPNJ1_02715, KPNJ1_03433), as in step 1 of module M00083.
  Alternative to steps 3-4: Acetyl-CoA + Malonyl-[acyl-carrier protein] <=> Acetoacetyl-[acp]. Acetyl-CoA + Malonyl-[acyl-carrier protein] <=> Acetoacetyl-[acp] + CoA + CO2 (R10707, EC 2.3.1.180). Catalysed by 3-oxoacyl-[acyl-carrier-protein] synthase III: KPNJ1_03437.

Pyruvate oxidation, pyruvate => acetyl-CoA (module M00307, complete in this genome)
1) Pyruvate + Thiamin diphosphate => 2-(alpha-Hydroxyethyl)thiamine diphosphate. Pyruvate + Thiamin diphosphate <=> 2-(alpha-Hydroxyethyl)thiamine diphosphate + CO2 (R00014, EC 1.2.4.1, 2.2.1.6). Catalysed by pyruvate dehydrogenase E1 component: KPNJ1_04613; acetolactate synthase I/II/III large subunit: KPNJ1_00034, KPNJ1_00875, KPNJ1_01159, KPNJ1_02409, KPNJ1_04653, KPNJ1_05327; acetolactate synthase I/III small subunit: KPNJ1_00035, KPNJ1_04652; acetolactate synthase II small subunit: KPNJ1_05326.
2) 2-(alpha-Hydroxyethyl)thiamine diphosphate + Enzyme N6-(lipoyl)lysine <=> [Dihydrolipoyllysine-residue acetyltransferase] S-acetyldihydrolipoyllysine + Thiamin diphosphate (R03270, EC 1.2.4.1). Catalysed by pyruvate dehydrogenase E1 component: KPNJ1_04613.
3) [Dihydrolipoyllysine-residue acetyltransferase] S-acetyldihydrolipoyllysine => Acetyl-CoA + Enzyme N6-(dihydrolipoyl)lysine. Acetyl-CoA + Enzyme N6-(dihydrolipoyl)lysine <=> CoA + [Dihydrolipoyllysine-residue acetyltransferase] S-acetyldihydrolipoyllysine (R02569, EC 2.3.1.12). Catalysed by pyruvate dehydrogenase E2 component (dihydrolipoyllysine-residue acetyltransferase): KPNJ1_04451, KPNJ1_04612.
  Alternative to steps 1-3: Pyruvate <=> Acetyl-CoA. Pyruvate + CoA + NAD+ <=> Acetyl-CoA + CO2 + NADH + H+ (R00209, EC 1.2.1.104). Catalysed by pyruvate dehydrogenase E1 component: KPNJ1_04613; dihydrolipoyl dehydrogenase: KPNJ1_04452, KPNJ1_04611; pyruvate dehydrogenase E2 component (dihydrolipoyllysine-residue acetyltransferase): KPNJ1_04451, KPNJ1_04612. Alternatively: 2 Reduced ferredoxin + Acetyl-CoA + CO2 + 2 H+ <=> 2 Oxidized ferredoxin + Pyruvate + CoA (R01196, EC 1.2.7.1). Catalysed by pyruvate-ferredoxin/flavodoxin oxidoreductase: KPNJ1_03045. Alternatively: Pyruvate + CoA + Oxidized flavodoxin <=> Acetyl-CoA + CO2 + Reduced flavodoxin (R10866, EC 1.2.8.1). Catalysed by pyruvate-ferredoxin/flavodoxin oxidoreductase: KPNJ1_03045.
4) Enzyme N6-(dihydrolipoyl)lysine <=> Enzyme N6-(lipoyl)lysine. Reaction R07618 (KPNJ1_04452, KPNJ1_04611), as in step 6 of module M00009.

dTDP-L-Rha biosynthesis, Glc-1P => dTDP-L-Rha (module M00793, complete in this genome)
1) D-Glucose 1-phosphate <=> dTDP-glucose. dTTP + D-Glucose 1-phosphate <=> Diphosphate + dTDP-glucose (R02328, EC 2.7.7.24). Catalysed by glucose-1-phosphate thymidylyltransferase: KPNJ1_01865, KPNJ1_05304.
2) dTDP-glucose <=> dTDP-4-oxo-6-deoxy-D-glucose. dTDP-glucose <=> dTDP-4-oxo-6-deoxy-D-glucose + H2O (R06513, EC 4.2.1.46). Catalysed by dTDP-glucose 4,6-dehydratase: KPNJ1_01864, KPNJ1_05305.
3) dTDP-4-oxo-6-deoxy-D-glucose <=> dTDP-4-dehydro-beta-L-rhamnose (R06514, EC 5.1.3.13). Catalysed by dTDP-4-dehydrorhamnose 3,5-epimerase: KPNJ1_01867.
4) dTDP-4-dehydro-beta-L-rhamnose <=> dTDP-L-rhamnose. dTDP-L-rhamnose + NADP+ <=> dTDP-4-dehydro-beta-L-rhamnose + NADPH + H+ (R02777, EC 1.1.1.133). Catalysed by dTDP-4-dehydrorhamnose reductase: KPNJ1_01866.

Glycogen biosynthesis, glucose-1P => glycogen/starch (module M00854, complete in this genome)
1) D-Glucose 1-phosphate <=> UDP-glucose. UTP + D-Glucose 1-phosphate <=> Diphosphate + UDP-glucose (R00289, EC 2.7.7.9). Catalysed by UTP--glucose-1-phosphate uridylyltransferase: KPNJ1_01849, KPNJ1_02244.
2) UDP-glucose <=> Amylose. Reaction R00292. No gene is listed for this step.
3) From the substrate of step 1: D-Glucose 1-phosphate <=> ADP-glucose. ATP + D-Glucose 1-phosphate <=> Diphosphate + ADP-glucose (R00948, EC 2.7.7.27). Catalysed by glucose-1-phosphate adenylyltransferase: KPNJ1_00334.
4) ADP-glucose <=> Amylose. ADP-glucose + Amylose <=> ADP + Amylose (R02421, EC 2.4.1.21). Catalysed by starch synthase: KPNJ1_00335.
5) Amylose <=> Starch (R02110, EC 2.4.1.18). Catalysed by 1,4-alpha-glucan branching enzyme: KPNJ1_00332.

Lipoic acid biosynthesis, plants and bacteria, octanoyl-ACP => dihydrolipoyl-E2/H (module M00881, complete in this genome)
1) Octanoyl-[acp] <=> [Lipoyl-carrier protein E2]-N6-octanoyl-L-lysine. Octanoyl-[acp] + Lipoyl-carrier protein E2 <=> [Lipoyl-carrier protein E2]-N6-octanoyl-L-lysine + Acyl-carrier protein (R12427, EC 2.3.1.181). Catalysed by lipoyl(octanoyl) transferase: KPNJ1_03916.
2) [Lipoyl-carrier protein E2]-N6-octanoyl-L-lysine <=> Enzyme N6-(dihydrolipoyl)lysine. [Lipoyl-carrier protein E2]-N6-octanoyl-L-lysine + [Fe-S] cluster scaffold protein carrying a [4Fe-4S]2+ cluster + 2 S-Adenosyl-L-methionine + 2 Reduced [2Fe-2S] ferredoxin + 8 H+ <=> Enzyme N6-(dihydrolipoyl)lysine + [Fe-S] cluster scaffold protein + 2 Hydrogen sulfide + 4 Fe2+ + 2 L-Methionine + 2 5'-Deoxyadenosine + 2 Oxidized [2Fe-2S] ferredoxin (R12423, EC 2.8.1.8). Catalysed by lipoyl synthase: KPNJ1_03918.
3) From the substrate of step 1: Octanoyl-[acp] <=> [Glycine cleavage system H]-N6-octanoyl-L-lysine. Octanoyl-[acp] + Glycine cleavage system H <=> [Glycine cleavage system H]-N6-octanoyl-L-lysine + Acyl-carrier protein (R12428, EC 2.3.1.181). Catalysed by lipoyl(octanoyl) transferase: KPNJ1_03916.
4) [Glycine cleavage system H]-N6-octanoyl-L-lysine <=> Dihydrolipoylprotein. [Glycine cleavage system H]-N6-octanoyl-L-lysine + [Fe-S] cluster scaffold protein carrying a [4Fe-4S]2+ cluster + 2 S-Adenosyl-L-methionine + 2 Reduced [2Fe-2S] ferredoxin + 8 H+ <=> Dihydrolipoylprotein + [Fe-S] cluster scaffold protein + 2 Hydrogen sulfide + 4 Fe2+ + 2 L-Methionine + 2 5'-Deoxyadenosine + 2 Oxidized [2Fe-2S] ferredoxin (R12424, EC 2.8.1.8). Catalysed by lipoyl synthase: KPNJ1_03918.

Thiamine salvage pathway, HMP/HET => TMP (module M00899, complete in this genome)
1) 5-(2-Hydroxyethyl)-4-methylthiazole <=> 4-Methyl-5-(2-phosphooxyethyl)thiazole. ATP + 5-(2-Hydroxyethyl)-4-methylthiazole <=> ADP + 4-Methyl-5-(2-phosphooxyethyl)thiazole (R04448, EC 2.7.1.50). Catalysed by hydroxyethylthiazole kinase: KPNJ1_01808.
2) New starting compound: 4-Amino-5-hydroxymethyl-2-methylpyrimidine <=> 4-Amino-2-methyl-5-(phosphooxymethyl)pyrimidine. ATP + 4-Amino-5-hydroxymethyl-2-methylpyrimidine <=> ADP + 4-Amino-2-methyl-5-(phosphooxymethyl)pyrimidine (R03471, EC 2.7.1.49). Catalysed by hydroxymethylpyrimidine/phosphomethylpyrimidine kinase: KPNJ1_01809.
3) 4-Amino-2-methyl-5-(phosphooxymethyl)pyrimidine <=> 4-Amino-5-hydroxymethyl-2-methylpyrimidine diphosphate. Reaction R04509 (KPNJ1_01809), as in step 7 of module M00127.
4) 4-Amino-5-hydroxymethyl-2-methylpyrimidine diphosphate + 4-Methyl-5-(2-phosphooxyethyl)thiazole <=> Thiamin monophosphate. 4-Amino-5-hydroxymethyl-2-methylpyrimidine diphosphate + 4-Methyl-5-(2-phosphooxyethyl)thiazole <=> Diphosphate + Thiamin monophosphate (R03223, EC 2.5.1.3). Catalysed by thiamine-phosphate pyrophosphorylase: KPNJ1_05222.

dTDP-D-Fuc4NAc biosynthesis, Glc-1P => dTDP-D-Fuc4NAc (module M01025, complete in this genome)
1) D-Glucose 1-phosphate <=> dTDP-glucose. Reaction R02328 (KPNJ1_01865, KPNJ1_05304), as in step 1 of module M00793.
2) dTDP-glucose <=> dTDP-4-oxo-6-deoxy-D-glucose. Reaction R06513 (KPNJ1_01864, KPNJ1_05305), as in step 2 of module M00793.
3) dTDP-4-oxo-6-deoxy-D-glucose <=> dTDP-4-amino-4,6-dideoxy-D-galactose. dTDP-4-amino-4,6-dideoxy-D-galactose + 2-Oxoglutarate <=> dTDP-4-oxo-6-deoxy-D-glucose + L-Glutamate (R04438, EC 2.6.1.59). Catalysed by dTDP-4-amino-4,6-dideoxygalactose transaminase: KPNJ1_05302.
4) dTDP-4-amino-4,6-dideoxy-D-galactose <=> dTDP-4-acetamido-4,6-dideoxy-alpha-D-galactose. Acetyl-CoA + dTDP-4-amino-4,6-dideoxy-D-galactose <=> CoA + dTDP-4-acetamido-4,6-dideoxy-alpha-D-galactose (R10142, EC 2.3.1.210). Catalysed by dTDP-4-amino-4,6-dideoxy-D-galactose acyltransferase: KPNJ1_05303.

Serine biosynthesis, glycerate-3P => serine (module M00020, complete in this genome)
1) 3-Phospho-D-glycerate <=> 3-Phosphonooxypyruvate. 3-Phospho-D-glycerate + NAD+ <=> 3-Phosphonooxypyruvate + NADH + H+ (R01513, EC 1.1.1.95). Catalysed by D-3-phosphoglycerate dehydrogenase / 2-oxoglutarate reductase: KPNJ1_00888, KPNJ1_03944, KPNJ1_04458.
2) 3-Phosphonooxypyruvate <=> O-Phospho-L-serine. O-Phospho-L-serine + 2-Oxoglutarate <=> 3-Phosphonooxypyruvate + L-Glutamate (R04173, EC 2.6.1.52). Catalysed by phosphoserine aminotransferase: KPNJ1_03588.
3) O-Phospho-L-serine <=> L-Serine. O-Phospho-L-serine + H2O <=> L-Serine + Orthophosphate (R00582, EC 3.1.3.3). Catalysed by phosphoserine phosphatase: KPNJ1_04761.

Phenylalanine biosynthesis, chorismate => phenylpyruvate => phenylalanine (module M00024, complete in this genome)
1) Chorismate <=> Prephenate (R01715, EC 5.4.99.5). Catalysed by chorismate mutase / prephenate dehydratase: KPNJ1_01361; chorismate mutase / prephenate dehydrogenase: KPNJ1_01359.
2) Prephenate <=> Phenylpyruvate. Prephenate <=> Phenylpyruvate + H2O + CO2 (R01373, EC 4.2.1.51, 4.2.1.91). Catalysed by cyclohexadienyl dehydratase: KPNJ1_01266; chorismate mutase / prephenate dehydratase: KPNJ1_01361.
3) Phenylpyruvate <=> L-Phenylalanine. L-Phenylalanine + 2-Oxoglutarate <=> Phenylpyruvate + L-Glutamate (R00694, EC 2.6.1.1, 2.6.1.57, 2.6.1.9). Catalysed by aspartate aminotransferase: KPNJ1_03568; histidinol-phosphate aminotransferase: KPNJ1_01895; aromatic-amino-acid transaminase: KPNJ1_03062, KPNJ1_05149.

Tyrosine biosynthesis, chorismate => HPP => tyrosine (module M00025, complete in this genome)
1) Chorismate <=> Prephenate. Reaction R01715 (KPNJ1_01361, KPNJ1_01359), as in step 1 of module M00024.
2) Prephenate <=> 3-(4-Hydroxyphenyl)pyruvate. Prephenate + NAD+ <=> 3-(4-Hydroxyphenyl)pyruvate + CO2 + NADH + H+ (R01728, EC 1.3.1.12). Catalysed by chorismate mutase / prephenate dehydrogenase: KPNJ1_01359.
3) 3-(4-Hydroxyphenyl)pyruvate <=> L-Tyrosine. L-Tyrosine + 2-Oxoglutarate <=> 3-(4-Hydroxyphenyl)pyruvate + L-Glutamate (R00734, EC 2.6.1.1, 2.6.1.57, 2.6.1.9). Catalysed by aspartate aminotransferase: KPNJ1_03568; histidinol-phosphate aminotransferase: KPNJ1_01895; aromatic-amino-acid transaminase: KPNJ1_03062, KPNJ1_05149.

Proline biosynthesis, glutamate => proline (module M00015, complete in this genome)
1) L-Glutamate <=> L-Glutamyl 5-phosphate. ATP + L-Glutamate <=> ADP + L-Glutamyl 5-phosphate (R00239, EC 2.7.2.11). Catalysed by glutamate 5-kinase: KPNJ1_04432.
2) L-Glutamyl 5-phosphate <=> L-Glutamate 5-semialdehyde. L-Glutamate 5-semialdehyde + Orthophosphate + NADP+ <=> L-Glutamyl 5-phosphate + NADPH + H+ (R03313, EC 1.2.1.41). Catalysed by glutamate-5-semialdehyde dehydrogenase: KPNJ1_04433.
3) L-Glutamate 5-semialdehyde <=> (S)-1-Pyrroline-5-carboxylate. L-Glutamate 5-semialdehyde <=> (S)-1-Pyrroline-5-carboxylate + H2O (R03314). Non-enzymatic.
4) (S)-1-Pyrroline-5-carboxylate <=> L-Proline. L-Proline + NADP+ <=> (S)-1-Pyrroline-5-carboxylate + NADPH + H+ (R01251, EC 1.5.1.2). Catalysed by pyrroline-5-carboxylate reductase: KPNJ1_04372.

Betaine biosynthesis, choline => betaine (module M00555, complete in this genome)
1) Choline <=> Betaine aldehyde. Choline + Acceptor <=> Betaine aldehyde + Reduced acceptor (R01025, EC 1.1.99.1). Catalysed by choline dehydrogenase: KPNJ1_04001.
